One subsystem of AGORA2 Clostridium botulinum CB11 1 1, a genome-scale metabolic model of Clostridium botulinum CB11 1 1, version 2.01: 11 reactions and 10 genes.

1. adenylsuccinate lyase, EC 4.3.2.2
   N6-(1,2-Dicarboxyethyl)-AMP ⇌ AMP + Fumarate  (cytosol)
   Genes: (WP_012450838.1 or H350_RS0111755) or (H350_RS0111755 or WP_012450838.1)

2. adenylosuccinate lyase, EC 4.3.2.2
   (S)-2-[5-Amino-1-(5-phospho-D-ribosyl)imidazole-4-carboxamido]succinate ⇌ 5-Amino-1-(5-Phospho-D-ribosyl)imidazole-4-carboxamide + Fumarate  (cytosol)
   Genes: (WP_012450838.1 or H350_RS0111755) or (WP_012450838.1 or H350_RS0111755)

3. Phosphoribosylaminoimidazolecarboxamide Formyltransferase, EC 2.1.2.3
   10-Formyltetrahydrofolate + 5-Amino-1-(5-Phospho-D-ribosyl)imidazole-4-carboxamide ⇌ 5-Formamido-1-(5-phospho-D-ribosyl)imidazole-4-carboxamide + 5,6,7,8-Tetrahydrofolate  (cytosol)
   Genes: 1289590.3.2611_12.peg

4. IMP Cyclohydrolase, EC 2.1.2.3, 3.5.4.10
   Water + IMP ⇌ 5-Formamido-1-(5-phospho-D-ribosyl)imidazole-4-carboxamide  (cytosol)
   Genes: 1289590.3.2611_12.peg

5. Glutamine Phosphoribosyldiphosphate Amidotransferase, EC 2.4.2.14
   L-glutamine + Water + 5-Phospho-alpha-D-ribose 1-diphosphate → L-glutamate + Diphosphate + 5-Phospho-beta-D-ribosylamine  (cytosol)
   Genes: 1289590.3.2614.peg

6. phosphoribosylglycinamide synthetase, EC 6.3.4.13
   ATP + Glycine + 5-Phospho-beta-D-ribosylamine → ADP + N1-(5-Phospho-D-ribosyl)glycinamide + proton + hydrogenphosphate  (cytosol)
   Genes: 1289590.3.2610.peg

7. phosphoribosylglycinamide formyltransferase, irreversible, EC 2.1.2.2
   10-Formyltetrahydrofolate + N1-(5-Phospho-D-ribosyl)glycinamide → N2-Formyl-N1-(5-phospho-D-ribosyl)glycinamide + proton + 5,6,7,8-Tetrahydrofolate  (cytosol)
   Genes: 1289590.3.2612_3.peg

8. Phosphoribosylformylglycinamidine Synthase, EC 6.3.5.3
   ATP + N2-Formyl-N1-(5-phospho-D-ribosyl)glycinamide + L-glutamine + Water → ADP + 2-(Formamido)-N1-(5-phospho-D-ribosyl)acetamidine + L-glutamate + proton + hydrogenphosphate  (cytosol)
   Genes: 1289590.3.1023_5_6.peg or 1289590.3.1023_5_6.peg

9. phosphoribosylaminoimidazole synthase, EC 6.3.3.1
   ATP + 2-(Formamido)-N1-(5-phospho-D-ribosyl)acetamidine → ADP + 5-amino-1-(5-phospho-D-ribosyl)imidazole + 2 proton + hydrogenphosphate  (cytosol)
   Genes: 1289590.3.2613_8.peg

10. Phosphoribosylaminoimidazole carboxylase, EC 4.1.1.21
   5-amino-1-(5-phospho-D-ribosyl)imidazole + ATP + Bicarbonate → 5-amino-1-(5-phospho-D-ribosyl)imidazole-4-carboxylate + ADP + proton + hydrogenphosphate  (cytosol)
   Genes: 1289590.3.2616_22.peg

11. phosphoribosylaminoimidazolesuccinocarboxamide synthase, EC 6.3.2.6
   5-amino-1-(5-phospho-D-ribosyl)imidazole-4-carboxylate + L-aspartate + ATP → (S)-2-[5-Amino-1-(5-phospho-D-ribosyl)imidazole-4-carboxamido]succinate + ADP + proton + hydrogenphosphate  (cytosol)
   Genes: 1289590.3.2615_10.peg

Genes: WP_012450838.1, H350_RS0111755, 1289590.3.2611_12.peg, 1289590.3.2616_22.peg, 1289590.3.2612_3.peg, 1289590.3.2614.peg, 1289590.3.2610.peg, 1289590.3.2613_8.peg, 1289590.3.2615_10.peg, 1289590.3.1023_5_6.peg

Subsystem: Purine synthesis